EMBL GEMs Bacillus thuringiensis YBT 1518: genome-scale metabolic model of Bacillus thuringiensis YBT 1518
Built automatically with CarveMe from the RefSeq genome (Machado et al. 2018, PMID 30192979).

The model has 1569 reactions, 1095 metabolites and 958 genes. Metabolites by compartment: cytosol 724, extracellular space 192, periplasm 179.
The model file names no subsystems; reactions are grouped by the subsystem or pathway that their identifiers have in BiGG, VMH, KEGG or MetaCyc, so a group may be only a fragment of its pathway.

Subsystems (reactions, genes):
- Exchange and demand reactions: 192, 0
- Transport, Inner Membrane: 113, 55
- Transport: 108, 127
- Nucleotide Salvage Pathway: 104, 64
- Cofactor and Prosthetic Group Biosynthesis: 101, 121
- Glycerophospholipid metabolism: 97, 14
- Transport, Outer Membrane Porin: 80, 2
- Alternate Carbon Metabolism: 65, 64
- Cell Envelope Biosynthesis: 62, 43
- Transport, extracellular: 51, 50
- Membrane Lipid Metabolism: 35, 14
- Arginine and proline metabolism: 31, 41
- Amino acids and related molecules: 25, 22
- Inorganic Ion Transport and Metabolism: 25, 16
- Murein Recycling: 20, 11
- Glycolysis / Gluconeogenesis: 20, 34
- Tyrosine, Tryptophan, and Phenylalanine Metabolism: 20, 24
- Valine, leucine, and isoleucine metabolism: 19, 17
- Purine and Pyrimidine Biosynthesis: 18, 20
- Reactions with no subsystem: 18, 19
- Methionine Metabolism: 15, 15
- Cysteine Metabolism: 14, 16
- Transport, Outer Membrane: 13, 2
- Nucleotides and nucleic acids: 13, 8
- Carbohydrates and related molecules: 13, 13
- Threonine and Lysine Metabolism: 13, 18
- Histidine metabolism: 13, 14
- Murein Biosynthesis: 12, 8
- Oxidative Phosphorylation: 11, 18
- Pyruvate metabolism: 10, 10
- Citric Acid Cycle: 10, 15
- Glycine and Serine Metabolism: 10, 14
- Folate Metabolism: 9, 10
- Alanine and Aspartate Metabolism: 9, 17
- Pentose phosphate pathway: 9, 11
- Lipids: 7, 13
- Valine, leucine and isoleucine degradation: 7, 9
- Phosphate and sulfur: 7, 1
- Anaplerotic Reactions: 7, 9
- 4 hydroxyphenylacetate catabolism: 6, 1
- Aromatic Compounds Degradation, B Ketoadipate pathway: 6, 2
- Pyrimidine metabolism: 6, 7
- Nitrogen metabolism: 6, 3
- Coenzymes and prosthetic groups: 5, 6
- Methylglyoxal Metabolism: 5, 8
- Membrane bioenergetics: 5, 15
- Amino Acid Metabolism: 4, 4
- Butanoate metabolism: 4, 5
- Purine metabolism: 4, 4
- Fatty Acid Metabolism: 4, 1
- Lipopolysaccharide Biosynthesis / Recycling: 4, 0
- Fatty Acid Degradation: 3, 9
- Lysine biosynthesis: 3, 2
- Nucleotide Metabolism: 3, 3
- Glycerolipid metabolism: 3, 6
- Fatty acid activation: 3, 4
- Glutamate metabolism: 3, 4
- Glucan Metabolism: 3, 1
- Glyoxylate and dicarboxylate metabolism: 3, 3
- Glyoxylate Metabolism: 3, 2
- Fatty acid synthesis: 3, 6
- Tyrosine metabolism: 2, 1
- Propanoate metabolism: 2, 3
- Sulfur metabolism: 2, 1
- Glycine, serine and threonine metabolism: 2, 3
- Starch and sucrose metabolism: 2, 3
- Aromatic Compound degradation: 2, 1
- Other Amino Acid Metabolism: 2, 1
- Folate biosynthesis: 2, 2
- Riboflavin metabolism: 2, 4
- Fructose and mannose metabolism: 2, 3
- Energy Metabolism: 2, 0
- Respiratory chain: 2, 1
- Galactose metabolism: 2, 0
- Biomass and maintenance functions: 2, 3
- TCA cycle: 2, 5
- Respiration: 2, 2
- Ubiquinone and other terpenoid-quinone biosynthesis: 1, 1
- Benzoate degradation: 1, 1
- Carbohydrate Metabolism: 1, 1
- Vitamins & Cofactor Biosynthesis: 1, 2
- Alternate Carbon, Butanediol Metabolism: 1, 7
- Purine metabolism (De novo): 1, 2
- Stickland Reaction: 1, 1
- Redox Metabolism: 1, 1
- Phenylalanine, tyrosine and tryptophan biosynthesis: 1, 2
- ATP-driven transport: 1, 3
- ARG transport: 1, 1
- UTP/CTP de novo Synthesis: 1, 0
- Cellulose Metabolism: 1, 1
- Methane metabolism: 1, 2
- Photosynthesis: 1, 0
- One carbon pool by folate: 1, 2
- Putative Transporters: 1, 1
- Nitrite metabolism: 1, 1
- Terpenoid backbone biosynthesis: 1, 1
- Central Metabolism: 1, 1
- Fatty acid elongation: 1, 5
- Inositol phosphate metabolism: 1, 0
- 1 2 Propanediol Catabolism: 1, 1
- Inositol Metabolism: 1, 1
- Wood Ljungadhl Pathway: 1, 0
- Nicotinate and nicotinamide metabolism: 1, 1
- Nitrate Reduction Pathway: 1, 0
- Photorespiration/Glyoxylate Degredation: 1, 2
- NAD Metabolism: 1, 2
- Vitamins and Cofactor Biosynthesis: 1, 2
- Starch metabolism: 1, 1
- Nucleotides: 1, 1
- Glycogen and sucrose metabolism: 1, 0
- Alanine, aspartate and glutamate metabolism: 1, 1
- Oxidoreduction of electron transfer metabolites: 1, 1
- FUM transport: 1, 1
- Sulfur Cysteine and methionine metabolism: 1, 0
- Lipopolysaccharide biosynthesis: 1, 1
- Cofactor and Prosthetic Group Metabolism: 1, 6
- Thiamine metabolism: 1, 2
- Tryptophan metabolism: 1, 3
- Aminosugar metabolism: 1, 4

Biomass reaction Biomass reaction: 0.000215957 10-Formyltetrahydrofolate + 0.497466 L-Alanine + 0.000215957 S-Adenosyl-L-methionine + 0.286451 L-Arginine + 0.233442 L-Asparagine + 0.233442 L-Aspartate + 52.4155 ATP + 0.00504062 Calcium + 0.00504062 Chloride + 0.000557809 Coenzyme A + 9.68419e-05 Co2+ + 0.129292 CTP + 0.000686609 Cu2+ + 0.0886878 L-Cysteine + 0.0253397 DATP + 0.0261638 DCTP + 0.0261638 DGTP + 0.0253397 DTTP + 0.000215957 Flavin adenine dinucleotide oxidized + 0.00650293 Fe2+ + 0.00756142 Fe3+ + 0.254849 L-Glutamine + 0.254849 L-Glutamate + 0.59329 Glycine + 0.208303 GTP + 47.0666 H2O + 0.0917461 L-Histidine + 0.281354 L-Isoleucine + 0.189029 Potassium + 0.436303 L-Leucine + 0.332324 L-Lysine + 0.148832 L-Methionine + 0.00840103 Magnesium + 0.000215957 5,10-Methylenetetrahydrofolate + 0.000669178 Mn2+ + 9.68419e-05 Menaquinol 8 + 0.00177318 Nicotinamide adenine dinucleotide + 0.000432883 Nicotinamide adenine dinucleotide phosphate + 0.179414 L-Phenylalanine + 0.214074 L-Proline + 0.000215957 Pyridoxal 5'-phosphate + 0.000215957 Riboflavin + 0.208977 L-Serine + 0.004201 Sulfate + 0.000215957 5,6,7,8-Tetrahydrofolate + 0.000215957 Thiamine diphosphate + 0.245675 L-Threonine + 0.0550478 L-Tryptophan + 0.133541 L-Tyrosine + 0.0968419 Undecaprenyl-diphospho-N-acetylmuramoyl-(N-acetylglucosamine)-L-ala-D-glu-meso-2,6-diaminopimeloyl-D-ala-D-ala + 0.139553 UTP + 0.409798 L-Valine + 0.000330231 Zinc => 52.2462 ADP + 52.2462 H+ + 52.242 Phosphate + 0.749462 Diphosphate